One subsystem of MJR8396C (wtscott31/megasphaera-mjr8396c-gem), a genome-scale metabolic model of an organism or community that the file does not name: 44 reactions and 4 genes.

- ATP + CoA + Succinate <-> Phosphate + ADP + Succinyl-CoA in the cytosol. Succinate:CoA ligase (ADP-forming) (EC 6.2.1.5), no gene assigned.
- CoA + 3-Oxoadipyl-CoA -> Acetyl-CoA + Succinyl-CoA in the cytosol. Succinyl-CoA:acetyl-CoA C-acyltransferase (EC 2.3.1.16, 2.3.1.9), encoded by KQ958188_1_35 or KQ958188_1_36.
- NAD + (S)-3-Hydroxybutyryl-CoA <-> H+ + NADH + Acetoacetyl-CoA in the cytosol. (S)-3-Hydroxybutanoyl-CoA:NAD+ oxidoreductase (EC 1.1.1.35), encoded by KQ958153_1_22.
- H+ + ATP + CoA + Itaconate <-> Phosphate + ADP + Itaconyl-CoA in the cytosol. Itaconate:CoA ligase (ADP-forming) (EC 6.2.1.5), no gene assigned.
- 3-Hydroxypropanoyl-CoA <-> H2O + Acrylyl-CoA in the cytosol. 3-Hydroxypropionyl-CoA hydro-lyase (EC 4.2.1.116), encoded by KQ958153_1_23.
- 3-Hydroxyisovaleryl-CoA <-> H2O + H+ + Dimethylacryloyl-CoA in the cytosol. 3-Hydroxyisopentyl-CoA hydro-lyase (EC 4.2.1.17), encoded by KQ958153_1_23.
- (S)-3-Hydroxydodecanoyl-CoA <-> H2O + (2E)-Dodecenoyl-CoA in the cytosol. (S)-3-Hydroxydodecanoyl-CoA hydro-lyase (EC 4.2.1.74), encoded by KQ958153_1_23.
- 2-methyl-3-hydroxy-butyryl-CoA <-> H2O + Tiglyl-CoA in the cytosol. (2S,3S)-3-Hydroxy-2-methylbutanoyl-CoA hydro-liase (EC 4.2.1.150), encoded by KQ958153_1_23.
- H2O + H+ + Tiglyl-CoA <-> 3-Hydroxy-2-methyl-butyryl-CoA in the cytosol. Enoyl-CoA-hydratase-1 (EC 4.2.1.17), encoded by KQ958153_1_23.
- H2O + Methacrylyl-CoA <-> (S)-3-Hydroxyisobutyryl-CoA in the cytosol. (S)-3-Hydroxyisobutyryl-CoA hydro-lyase (EC 4.2.1.150), encoded by KQ958153_1_23.
- NAD + (S)-3-Hydroxyhexadecanoyl-CoA <-> H+ + NADH + 3-Oxopalmitoyl-CoA in the cytosol. (S)-3-Hydroxyhexadecanoyl-CoA:NAD+ oxidoreductase (EC 1.1.1.35), encoded by KQ958153_1_22.
- (S)-3-Hydroxyhexadecanoyl-CoA <-> H2O + (2E)-Hexadecenoyl-CoA in the cytosol. (S)-3-Hydroxyhexadecanoyl-CoA hydro-lyase (EC 4.2.1.74), encoded by KQ958153_1_23.
- NAD + (S)-3-Hydroxydodecanoyl-CoA <-> H+ + NADH + 3-Oxododecanoyl-CoA in the cytosol. (S)-3-Hydroxydodecanoyl-CoA:NAD+ oxidoreductase (EC 1.1.1.35), encoded by KQ958153_1_22.
- NAD + (S)-Hydroxydecanoyl-CoA <-> H+ + NADH + 3-Oxodecanoyl-CoA in the cytosol. (S)-Hydroxydecanoyl-CoA:NAD+ oxidoreductase (EC 1.1.1.35), encoded by KQ958153_1_22.
- (S)-Hydroxydecanoyl-CoA <-> H2O + (2E)-Decenoyl-CoA in the cytosol. (S)-Hydroxydecanoyl-CoA hydro-lyase (EC 4.2.1.74), encoded by KQ958153_1_23.
- NAD + (S)-Hydroxyoctanoyl-CoA <-> H+ + NADH + 3-Oxooctanoyl-CoA in the cytosol. (S)-Hydroxyoctanoyl-CoA:NAD+ oxidoreductase (EC 1.1.1.35), encoded by KQ958153_1_22.
- (S)-Hydroxyoctanoyl-CoA <-> H2O + (2E)-Octenoyl-CoA in the cytosol. (S)-Hydroxyoctanoyl-CoA hydro-lyase (EC 4.2.1.74), encoded by KQ958153_1_23.
- NAD + (S)-Hydroxyhexanoyl-CoA <-> H+ + NADH + 3-Oxohexanoyl-CoA in the cytosol. (S)-Hydroxyhexanoyl-CoA:NAD+ oxidoreductase (EC 1.1.1.35), encoded by KQ958153_1_22.
- (S)-Hydroxyhexanoyl-CoA <-> H2O + (2E)-Hexenoyl-CoA in the cytosol. (S)-Hydroxyhexanoyl-CoA hydro-lyase (EC 4.2.1.74), encoded by KQ958153_1_23.
- NAD + 3alpha,7alpha,24-Trihydroxy-5beta-cholestanoyl-CoA <-> H+ + NADH + 3alpha,7alpha-Dihydroxy-5beta-24-oxocholestanoyl-CoA in the cytosol. 3alpha,7alpha,24-trihydroxy-5beta-cholestanoyl-CoA:NAD+ oxidoreductase (EC 1.1.1.35), encoded by KQ958153_1_22.
- NAD + 3alpha,7alpha,12alpha,24-Tetrahydroxy-5beta-cholestanoyl-CoA <-> H+ + NADH + 3alpha,7alpha,12alpha-Trihydroxy-5beta-24-oxocholestanoyl-CoA in the cytosol. 3alpha,7alpha,12alpha,24-tetrahydroxy-5beta-cholestanoyl-CoA:NAD+ oxidoreductase (EC 1.1.1.35), encoded by KQ958153_1_22.
- NAD + (24R,25R)-3alpha,7alpha,12alpha,24-Tetrahydroxy-5beta-cholestan-26- oyl-CoA <-> H+ + NADH + 3alpha,7alpha,12alpha-Trihydroxy-5beta-24-oxocholestanoyl-CoA in the cytosol. 3alpha,7alpha,12alpha,24-tetrahydroxy-5beta-cholestanoyl-CoA:NAD+ oxidoreductase (EC 1.1.1.35), encoded by KQ958153_1_22.
- NAD + (Hydroxymethylphenyl)succinyl-CoA <-> H+ + NADH + Benzoylsuccinyl-CoA in the cytosol. (3S)-3-Hydroxyacyl-CoA:NAD+ oxidoreductase (EC 1.1.1.35), encoded by KQ958153_1_22.
- H2O + cis-2-Methyl-5-isopropylhexa-2,5-dienoyl-CoA <-> 3-Hydroxy-2,6-dimethyl-5-methylene-heptanoyl-CoA in the cytosol. cis-2-Methyl-5-isopropylhexa-2,5-dienoyl-CoA hydro-lyase (EC 4.2.1.17), encoded by KQ958153_1_23.
- H2O + trans-2-Methyl-5-isopropylhexa-2,5-dienoyl-CoA <-> 3-Hydroxy-2,6-dimethyl-5-methylene-heptanoyl-CoA in the cytosol. trans-2-Methyl-5-isopropylhexa-2,5-dienoyl-CoA hydro-lyase (EC 4.2.1.17), encoded by KQ958153_1_23.
- H+ + NADH + 3-Oxoadipyl-CoA -> NAD + (3S)-3-Hydroxyadipyl-CoA in the cytosol. (S)-3-hydroxyacyl-CoA:NAD+ oxidoreductase (EC 1.1.1.157), encoded by KQ958153_1_22.
- H2O + 5-Carboxy-2-pentenoyl-CoA <-> H+ + (3S)-3-Hydroxyadipyl-CoA in the cytosol. (3S)-3-hydroxyacyl-CoA hydro-lyase (EC 4.2.1.17), encoded by KQ958153_1_23.
- NAD + (S)-3-Hydroxyacyl-CoA <-> H+ + NADH + 3-Oxoacyl-CoA in the cytosol. (3S)-3-Hydroxyacyl-CoA:NAD+ oxidoreductase (EC 1.1.1.35), encoded by KQ958153_1_22.
- (S)-3-Hydroxyacyl-CoA <-> H2O + trans-2-Enoyl-CoA in the cytosol. (3S)-3-Hydroxyacyl-CoA hydro-lyase (EC 4.2.1.74), encoded by KQ958153_1_23.
- (R)-3-Hydroxyacyl-CoA <-> H2O + cis-2,3-Dehydroacyl-CoA in the cytosol. (3R)-3-Hydroxyacyl-CoA hydro-lyase (EC 4.2.1.17), encoded by KQ958153_1_23.
- H+ + NADH + 3-Oxotetradecanoyl-CoA -> NAD + (S)-3-Hydroxytetradecanoyl-CoA in the cytosol. (S)-3-Hydroxytetradecanoyl-CoA:NAD+ oxidoreductase (EC 1.1.1.35), encoded by KQ958153_1_22.
- (S)-3-Hydroxytetradecanoyl-CoA <-> H2O + (2E)-Tetradecenoyl-CoA in the cytosol. (S)-3-Hydroxytetradecanoyl-CoA hydro-lyase (EC 4.2.1.74), encoded by KQ958153_1_23.
- 3-Hydroxy-OPC8-CoA <-> H2O + trans-2-Enoyl-OPC8-CoA in the cytosol. rxn07679 (EC 4.2.1.74), encoded by KQ958153_1_23.
- NAD + 3-Hydroxy-OPC8-CoA <-> H+ + NADH + 3-Oxo-OPC8-CoA in the cytosol. rxn07680 (EC 1.1.1.35), encoded by KQ958153_1_22.
- 3-Hydroxy-OPC6-CoA <-> H2O + trans-2-Enoyl-OPC6-CoA in the cytosol. rxn07683 (EC 4.2.1.74), encoded by KQ958153_1_23.
- NAD + 3-Hydroxy-OPC6-CoA <-> H+ + NADH + 3-Oxo-OPC6-CoA in the cytosol. rxn07684 (EC 1.1.1.35), encoded by KQ958153_1_22.
- 3-Hydroxy-OPC4-CoA <-> H2O + trans-2-Enoyl-OPC4-CoA in the cytosol. rxn07687 (EC 4.2.1.74), encoded by KQ958153_1_23.
- NAD + 3-Hydroxy-OPC4-CoA <-> H+ + NADH + 3-Oxo-OPC4-CoA in the cytosol. rxn07688 (EC 1.1.1.35), encoded by KQ958153_1_22.
- H2O + (2E)-5-Methylhexa-2,4-dienoyl-CoA <-> 3-Hydroxy-5-methylhex-4-enoyl-CoA in the cytosol. 3-hydroxy-5-methylhex-4-enoyl-CoA hydro-lyase (EC 4.2.1.17), encoded by KQ958153_1_23.
- NAD + 3-Hydroxy-5-methylhex-4-enoyl-CoA <-> H+ + NADH + 5-Methyl-3-oxo-4-hexenoyl-CoA in the cytosol. 3-hydroxy-5-methylhex-4-enoyl-CoA:NAD+ oxidoreductase (EC 1.1.1.35), encoded by KQ958153_1_22.
- (S)-3-Hydroxyoctadecanoyl-CoA <-> H2O + (2E)-Octadecenoyl-CoA in the cytosol. 3-hydroxyacyl-CoA dehydratase (3-hydroxyoctadecanoyl-CoA) (EC 4.2.1.17), encoded by KQ958153_1_23.
- NAD + (S)-3-Hydroxyoctadecanoyl-CoA -> H+ + NADH + 3-Oxostearoyl-CoA in the cytosol. 3-hydroxyacyl-CoA dehydrogenase (3-oxooctadecanoyl-CoA) (EC 1.1.1.35), encoded by KQ958153_1_22.
- H2O + H+ + Methacrylyl-CoA <-> 3-Hydroxyisobutyryl-CoA in the cytosol. Enoyl-CoA hydratase (EC 4.2.1.17), encoded by KQ958153_1_23.
- NAD + (2R)-3-hydroxy-2-methylpropanoate <-> H+ + NADH + (2S)-2-methyl-3-oxopropanoate in the cytosol. 3-Hydroxy-2-methylpropanoate:NAD+ oxidoreductase (EC 1.1.1.35), encoded by KQ958153_1_22.

Genes: KQ958188_1_35, KQ958188_1_36, KQ958153_1_22, KQ958153_1_23

Subsystem: adipate biosynthesis